iCN718 strain model 470.1864: Pantothenate and CoA biosynthesis
Organism: Acinetobacter baumannii strain 470.1864
11 reactions and 9 genes.

1. Acetolactate synthase, EC 2.2.1.6
   H+ + 2 Pyruvate => (S)-2-Acetolactate + CO2  (cytosol)
   Genes: ABAYE3239 and ABAYE3240

2. 3-methyl-2-oxobutanoate hydroxymethyltransferase, EC 2.1.2.11
   3-Methyl-2-oxobutanoate + H2O + 5,10-Methylenetetrahydrofolate => 2-Dehydropantoate + 5,6,7,8-Tetrahydrofolate  (cytosol)
   Genes: ABAYE3175

3. 2-dehydropantoate 2-reductase, EC 1.1.1.169
   2-Dehydropantoate + H+ + NADPH => NADP+ + (R)-Pantoate  (cytosol)
   Genes: ABAYE3238

4. Pantoate---beta-alanine ligase, EC 6.3.2.1
   Beta-Alanine + ATP C10H12N5O13P3 + (R)-Pantoate => AMP C10H12N5O7P + 2 H+ + (R)-Pantothenate + Diphosphate  (cytosol)
   Genes: ABAYE3174

5. Pantothenate kinase, EC 2.7.1.33
   ATP C10H12N5O13P3 + (R)-Pantothenate => D-4'-Phosphopantothenate + ADP C10H12N5O10P2 + H+  (cytosol)
   Genes: ABAYE3016

6. Phosphopantothenate-cysteine ligase, EC 6.3.2.5
   D-4'-Phosphopantothenate + CTP C9H12N3O14P3 + L-Cysteine => N-((R)-4-Phosphopantothenoyl)-L-cysteine + CMP C9H12N3O8P + H+ + Diphosphate  (cytosol)
   Genes: ABAYE0524

7. Phosphopantothenoylcysteine decarboxylase, EC 4.1.1.36
   N-((R)-4-Phosphopantothenoyl)-L-cysteine + H+ => CO2 + Pantetheine 4'-phosphate  (cytosol)
   Genes: ABAYE0524

8. Pantetheine-phosphate adenylyltransferase, EC 2.7.7.3
   ATP C10H12N5O13P3 + H+ + Pantetheine 4'-phosphate => Dephospho-CoA + Diphosphate  (cytosol)
   Genes: ABAYE2969

9. Dephospho-CoA kinase, EC 2.7.1.24
   ATP C10H12N5O13P3 + Dephospho-CoA => ADP C10H12N5O10P2 + CoA + H+  (cytosol)
   Genes: ABAYE3447

10. ATP:pantothenoyl-L-cysteine 4'-phosphotransferase, EC 2.7.1.33
   ATP C10H12N5O13P3 + N-Pantothenoylcysteine => N-((R)-4-Phosphopantothenoyl)-L-cysteine + ADP C10H12N5O10P2 + H+  (cytosol)
   Genes: ABAYE3016

11. ATP:pantetheine 4'-phosphotransferase, EC 2.7.1.33, 2.7.1.34
   ATP C10H12N5O13P3 + Pantetheine => ADP C10H12N5O10P2 + H+ + Pantetheine 4'-phosphate  (cytosol)
   Genes: ABAYE3016

Genes: ABAYE3239, ABAYE3240, ABAYE3175, ABAYE3238, ABAYE3174, ABAYE3016, ABAYE0524, ABAYE2969, ABAYE3447